One subsystem of Andres (Talon-Jost/SynCom), a genome-scale metabolic model of an organism or community that the file does not name: 14 reactions and 5 genes.

1. L-serine ammonia-lyase, EC 4.3.1.17, 4.2.1.13
   L-Serine → Pyruvate + NH3  (cytosol)
   Genes: gnl_DSMZ_unitig_0_quiver_consensus_1118229_1116856 or gnl_DSMZ_unitig_0_quiver_consensus_6522692_6521319 or gnl_DSMZ_unitig_0_quiver_consensus_6674814_6673315

2. glutathione gamma-glutamylaminopeptidase, EC 3.4.19.13
   H2O + GSH → L-Glutamate + Cys-Gly  (cytosol)
   Genes: gnl_DSMZ_unitig_0_quiver_consensus_5940337_5941956 or gnl_DSMZ_unitig_0_quiver_consensus_863820_865259

3. leukotriene-C4 hydrolase, EC 2.3.2.2
   H2O + Leukotriene C4 ⇌ L-Glutamate + LTD4  (cytosol)
   Genes: gnl_DSMZ_unitig_0_quiver_consensus_5940337_5941956 or gnl_DSMZ_unitig_0_quiver_consensus_863820_865259

4. (5-Glutamyl)-peptide:amino-acid 5-glutamyltransferase, EC 2.3.2.2
   L-Glutamate + L-3-Cyanoalanine ⇌ H2O + gamma-Glutamyl-beta-cyanoalanine  (cytosol)
   Genes: gnl_DSMZ_unitig_0_quiver_consensus_5940337_5941956 or gnl_DSMZ_unitig_0_quiver_consensus_863820_865259

5. gamma-glutamyltranspeptidase family protein, EC 2.3.2.2
   H+ + L-Glutamate + L-3-Cyanoalanine → H2O + CO2 + gamma-Glutamyl-3-aminopropiononitrile  (cytosol)
   Genes: gnl_DSMZ_unitig_0_quiver_consensus_5940337_5941956 or gnl_DSMZ_unitig_0_quiver_consensus_863820_865259

6. gamma-Glutamyl-beta-aminopropiononitrile amidohydrolase, EC 2.3.2.2
   L-Glutamate + 3-Aminopropiononitrile ⇌ H2O + gamma-Glutamyl-3-aminopropiononitrile  (cytosol)
   Genes: gnl_DSMZ_unitig_0_quiver_consensus_5940337_5941956 or gnl_DSMZ_unitig_0_quiver_consensus_863820_865259

7. (5-Glutamyl)-peptide:amino-acid 5-glutamyltransferase, EC 2.3.2.2
   Leukotriene C4 + Amino acid ⇌ LTD4 + 5-L-Glutamyl amino acid  (cytosol)
   Genes: gnl_DSMZ_unitig_0_quiver_consensus_5940337_5941956 or gnl_DSMZ_unitig_0_quiver_consensus_863820_865259

8. (5-L-glutamyl)-peptide:amino-acid 5-glutamyltransferase, EC 2.3.2.2
   H+ + (5-L-Glutamyl)-peptide + Amino acid ⇌ Peptide + 5-L-Glutamyl amino acid  (cytosol)
   Genes: gnl_DSMZ_unitig_0_quiver_consensus_5940337_5941956 or gnl_DSMZ_unitig_0_quiver_consensus_863820_865259

9. (5-L-glutamyl)-peptide:taurine 5-glutamyltransferase, EC 2.3.2.2
   H+ + Taurine + (5-L-Glutamyl)-peptide ⇌ 5-Glutamyl-taurine + Peptide  (cytosol)
   Genes: gnl_DSMZ_unitig_0_quiver_consensus_5940337_5941956 or gnl_DSMZ_unitig_0_quiver_consensus_863820_865259

10. (5-L-glutamyl)-peptide:Se-Methylselenocysteine 5-glutamyltransferase, EC 2.3.2.2
   H+ + (5-L-Glutamyl)-peptide + Se-Methylselenocysteine ⇌ Peptide + 5-L-Glutamyl-Se-methylselenocysteine  (cytosol)
   Genes: gnl_DSMZ_unitig_0_quiver_consensus_5940337_5941956 or gnl_DSMZ_unitig_0_quiver_consensus_863820_865259

11. glutathione:L-amino-acid 5-glutamyltransferase, EC 2.3.2.2
   GSH + L-Amino acid ⇌ Cys-Gly + (5-L-Glutamyl)-L-amino acid  (cytosol)
   Genes: gnl_DSMZ_unitig_0_quiver_consensus_5940337_5941956 or gnl_DSMZ_unitig_0_quiver_consensus_863820_865259

12. L-threonine ammonia-lyase (2-oxobutanoate-forming), EC 4.3.1.19, 4.2.1.16
   L-Threonine → NH3 + 2-Oxobutyrate  (cytosol)
   Genes: gnl_DSMZ_unitig_0_quiver_consensus_6674814_6673315

13. gamma-glutamyltranspeptidase family protein, EC 2.3.2.2
   H2O + R-S-Glutathione → L-Glutamate + R-S-Alanylglycine  (cytosol)
   Genes: gnl_DSMZ_unitig_0_quiver_consensus_5940337_5941956 or gnl_DSMZ_unitig_0_quiver_consensus_863820_865259

14. (5-Glutamyl)-peptide:amino-acid 5-glutamyltransferase, EC 2.3.2.2
   H2O + H+ + R-S-Glutathione → L-Glutamate + R-S-Cysteinylglycine  (cytosol)
   Genes: gnl_DSMZ_unitig_0_quiver_consensus_5940337_5941956 or gnl_DSMZ_unitig_0_quiver_consensus_863820_865259

Genes: gnl_DSMZ_unitig_0_quiver_consensus_1118229_1116856, gnl_DSMZ_unitig_0_quiver_consensus_6522692_6521319, gnl_DSMZ_unitig_0_quiver_consensus_6674814_6673315, gnl_DSMZ_unitig_0_quiver_consensus_5940337_5941956, gnl_DSMZ_unitig_0_quiver_consensus_863820_865259

Subsystem: hypoglycin biosynthesis